iMM904 (silicolife/yeastchassis): Sphingolipid Metabolism
Organism: Saccharomyces cerevisiae S288C
63 reactions and 21 genes.

- H2O + Sphinganine 1 phosphate => Phosphate + Sphinganine in the endoplasmic_Reticulum. sphingoid base phosphate phosphatase sphinganine 1 phosphatase endoplasmic reticulum (EC 3.1.3, 3.1.3.-, 3.1.3.4), encoded by LCB3 [YJL134W] or YSR3 [YKR053C].
- Sphinganine + tetracosanoyl CoA n C240CoA => Ceramide 1 Sphinganinen C240 + CoA + H in the endoplasmic_Reticulum. Ceramide 1 synthase 24C endoplasmic reticular, encoded by LAG1 [YHL003C] or LAC1 [YKL008C] or YDC1 [YPL087W].
- Ceramide 1 Sphinganinen C240 + CoA + H => Sphinganine + tetracosanoyl CoA n C240CoA in the endoplasmic_Reticulum. alkaline ceramidase ceramide 1 endoplasmic reticulum, encoded by YDC1 [YPL087W].
- Hexacosanoyl CoA n C260CoA + Sphinganine => Ceramide 1 Sphinganinen C260 + CoA + H in the endoplasmic_Reticulum. Ceramide 1 synthase 26C endoplasmic reticular, encoded by LAG1 [YHL003C] or LAC1 [YKL008C] or YDC1 [YPL087W].
- Ceramide 1 Sphinganinen C260 + CoA + H => Hexacosanoyl CoA n C260CoA + Sphinganine in the endoplasmic_Reticulum. alkaline ceramidase ceramide 1 endoplasmic reticulum, encoded by YDC1 [YPL087W].
- Hexacosanoyl CoA n C260CoA + Phytosphingosine => Ceramide 2 Phytosphingosinen C260 + CoA + H in the endoplasmic_Reticulum. Ceramide 2 synthase 26C endoplasmic reticular, encoded by LAG1 [YHL003C] or LAC1 [YKL008C] or YPC1 [YBR183W].
- Ceramide 2 Phytosphingosinen C260 + CoA + H => Hexacosanoyl CoA n C260CoA + Phytosphingosine in the endoplasmic_Reticulum. alkaline ceramidase ceramide 2 endoplasmic reticulum, encoded by YDC1 [YPL087W] or YPC1 [YBR183W].
- Phytosphingosine + tetracosanoyl CoA n C240CoA => Ceramide 2 Phytosphingosinen C240 + CoA + H in the endoplasmic_Reticulum. Ceramide 2 synthase 24C endoplasmic reticular, encoded by LAG1 [YHL003C] or LAC1 [YKL008C] or YPC1 [YBR183W].
- Ceramide 2 Phytosphingosinen C240 + CoA + H => Phytosphingosine + tetracosanoyl CoA n C240CoA in the endoplasmic_Reticulum. alkaline ceramidase ceramide 2 endoplasmic reticulum, encoded by YDC1 [YPL087W] or YPC1 [YBR183W].
- H2O + Phytosphingosine 1 phosphate => Phosphate + Phytosphingosine in the endoplasmic_Reticulum. sphingoid base phosphate phosphatase phytosphingosine 1 phosphate endoplasmic reticulum (EC 3.1.3), encoded by LCB3 [YJL134W] or YSR3 [YKR053C].
- H + Palmitoyl CoA n C160CoA + L Serine => 3 Dehydrosphinganine + CO2 + CoA in the cytosol. serine C palmitoyltransferase (EC 2.3.1.50), encoded by (LCB2 [YDR062W] and LCB1 [YMR296C]) and TSC3 [YBR058C-A].
- 3 Dehydrosphinganine + H + Nicotinamide adenine dinucleotide phosphate reduced => NADP+ + Sphinganine in the cytosol. 3 Dehydrosphinganine reductase (EC 1.1.1.102), encoded by TSC10 [YBR265W].
- Sphinganine + tetracosanoyl CoA n C240CoA => Ceramide 1 Sphinganinen C240 + CoA + H in the cytosol. Ceramide 1 synthase 24C, encoded by LAC1 [YKL008C] or LAG1 [YHL003C].
- Ceramide 1 Sphinganinen C240 + H + Nicotinamide adenine dinucleotide phosphate reduced + O2 => Ceramide 2 Phytosphingosinen C240 + H2O + NADP+ in the cytosol. Ceramide 1 hydroxylase 24C, encoded by SUR2 [YDR297W].
- Ceramide 2 Phytosphingosinen C240 + H + Nicotinamide adenine dinucleotide phosphate reduced + O2 => Ceramide 3 Phytosphingosinen C240OH + H2O + NADP+ in the cytosol. Ceramide 3 synthase 24C, encoded by SCS7 [YMR272C].
- Ceramide 3 Phytosphingosinen C240OH + 0.01 phosphatidyl 1D myo inositol yeast specific => 0.01 1 2 Diacylglycerol yeast specific + 0.01 Inositol phosphorylceramide ceramide 3 24C yeast specific in the cytosol. Inositol phosphorylceramide synthase ceramide 3 24C yeast specific, encoded by AUR1 [YKL004W].
- H2O + 0.01 Inositol phosphorylceramide ceramide 3 24C yeast specific => Ceramide 3 Phytosphingosinen C240OH + H + 1D myo Inositol 1 phosphate in the cytosol. inositol phosphorylceramide ceramide 3 24C phospholipase C, encoded by ISC1 [YER019W].
- GDP D mannose + 0.01 Inositol phosphorylceramide ceramide 3 24C yeast specific => GDP + H + 0.01 mannose inositol phosphorylceramide ceramide 3 24C yeast specific in the cytosol. mannose inositol phosphorylceramide synthase ceramide 3 24C yeast specific, encoded by (CSG2 [YBR036C] and SUR1 [YPL057C]) or (CSG2 [YBR036C] and CSH1 [YBR161W]).
- 0.01 mannose inositol phosphorylceramide ceramide 3 24C yeast specific + 0.01 phosphatidyl 1D myo inositol yeast specific => 0.01 1 2 Diacylglycerol yeast specific + 0.01 mannose inositol P 2 ceramide ceramide 3 24C yeast specific in the cytosol. mannose inositol P 2 ceramide synthase ceramide 3 24C yeast specific, encoded by IPT1 [YDR072C].
- H2O + 0.01 mannose inositol P 2 ceramide ceramide 3 24C yeast specific => Ceramide 3 Phytosphingosinen C240OH + H + Mannose inositol P 2 in the cytosol. Mannose inositol P 2 ceramide ceramide 3 24C phospholipase C, encoded by ISC1 [YER019W].
- H2O + 0.01 mannose inositol phosphorylceramide ceramide 3 24C yeast specific => Ceramide 3 Phytosphingosinen C240OH + H + mannose 1D myo Inositol 1 phosphate in the cytosol. Mannose inositol phosphorylceramide ceramide 3 24C phospholipase C, encoded by ISC1 [YER019W].
- Ceramide 2 Phytosphingosinen C240 + 0.01 phosphatidyl 1D myo inositol yeast specific => 0.01 1 2 Diacylglycerol yeast specific + 0.01 Inositol phosphorylceramide ceramide 2 24C yeast specific in the cytosol. Inositol phosphorylceramide synthase ceramide 2 24C yeast specific, encoded by AUR1 [YKL004W].
- H2O + 0.01 Inositol phosphorylceramide ceramide 2 24C yeast specific => Ceramide 2 Phytosphingosinen C240 + H + 1D myo Inositol 1 phosphate in the cytosol. inositol phosphorylceramide ceramide 2 24C phospholipase C, encoded by ISC1 [YER019W].
- GDP D mannose + 0.01 Inositol phosphorylceramide ceramide 2 24C yeast specific => GDP + H + 0.01 mannose inositol phosphorylceramide ceramide 2 24C yeast specific in the cytosol. mannose inositol phosphorylceramide synthase ceramide 2 24C yeast specific, encoded by (CSG2 [YBR036C] and SUR1 [YPL057C]) or (CSG2 [YBR036C] and CSH1 [YBR161W]).
- 0.01 mannose inositol phosphorylceramide ceramide 2 24C yeast specific + 0.01 phosphatidyl 1D myo inositol yeast specific => 0.01 1 2 Diacylglycerol yeast specific + 0.01 mannose inositol P 2 ceramide ceramide 2 24C yeast specific in the cytosol. mannose inositol P 2 ceramide synthase ceramide 2 26C yeast specific, encoded by IPT1 [YDR072C].
- H2O + 0.01 mannose inositol P 2 ceramide ceramide 2 24C yeast specific => Ceramide 2 Phytosphingosinen C240 + H + Mannose inositol P 2 in the cytosol. Mannose inositol P 2 ceramide ceramide 2 24C phospholipase C, encoded by ISC1 [YER019W].
- H2O + 0.01 mannose inositol phosphorylceramide ceramide 2 24C yeast specific => Ceramide 2 Phytosphingosinen C240 + H + mannose 1D myo Inositol 1 phosphate in the cytosol. Mannose inositol phosphorylceramide ceramide 2 24C phospholipase C, encoded by ISC1 [YER019W].
- Ceramide 1 Sphinganinen C240 + H + Nicotinamide adenine dinucleotide phosphate reduced + O2 => Ceramide 2 Sphinganinen C240OH + H2O + NADP+ in the cytosol. Ceramide 2 synthase 24C, encoded by SCS7 [YMR272C].
- Ceramide 1 Sphinganinen C240 + 0.01 phosphatidyl 1D myo inositol yeast specific => 0.01 1 2 Diacylglycerol yeast specific + 0.01 Inositol phosphorylceramide ceramide 1 24C yeast specific in the cytosol. Inositol phosphorylceramide synthase ceramide 1 24C yeast specific, encoded by AUR1 [YKL004W].
- H2O + 0.01 Inositol phosphorylceramide ceramide 1 24C yeast specific => Ceramide 1 Sphinganinen C240 + H + 1D myo Inositol 1 phosphate in the cytosol. inositol phosphorylceramide ceramide 1 24C phospholipase C, encoded by ISC1 [YER019W].
- GDP D mannose + 0.01 Inositol phosphorylceramide ceramide 1 24C yeast specific => GDP + H + 0.01 mannose inositol phosphorylceramide ceramide 1 24C yeast specific in the cytosol. mannose inositiol phophorylceramide synthase ceramide 1 24C yeast specific, encoded by (CSG2 [YBR036C] and SUR1 [YPL057C]) or (CSG2 [YBR036C] and CSH1 [YBR161W]).
- 0.01 mannose inositol phosphorylceramide ceramide 1 24C yeast specific + 0.01 phosphatidyl 1D myo inositol yeast specific => 0.01 1 2 Diacylglycerol yeast specific + 0.01 mannose inositol P 2 ceramide ceramide 1 24C yeast specific in the cytosol. mannose inositol P 2 ceramide synthase ceramide 1 24C yeast specific, encoded by IPT1 [YDR072C].
- H2O + 0.01 mannose inositol P 2 ceramide ceramide 1 24C yeast specific => Ceramide 1 Sphinganinen C240 + H + Mannose inositol P 2 in the cytosol. Mannose inositol P 2 ceramide ceramide 1 24C phospholipase C, encoded by ISC1 [YER019W].
- H2O + 0.01 mannose inositol phosphorylceramide ceramide 1 24C yeast specific => Ceramide 1 Sphinganinen C240 + H + mannose 1D myo Inositol 1 phosphate in the cytosol. Mannose inositol phosphorylceramide ceramide 1 24C phospholipase C, encoded by ISC1 [YER019W].
- Hexacosanoyl CoA n C260CoA + Sphinganine => Ceramide 1 Sphinganinen C260 + CoA + H in the cytosol. Ceramide 1 synthase 26C, encoded by LAC1 [YKL008C] or LAG1 [YHL003C].
- Ceramide 1 Sphinganinen C260 + H + Nicotinamide adenine dinucleotide phosphate reduced + O2 => Ceramide 2 Phytosphingosinen C260 + H2O + NADP+ in the cytosol. Ceramide 1 hydroxylase 26C, encoded by SUR2 [YDR297W].
- Ceramide 2 Phytosphingosinen C260 + H + Nicotinamide adenine dinucleotide phosphate reduced + O2 => Ceramide 3 Phytosphingosinen C260OH + H2O + NADP+ in the cytosol. Ceramide 3 synthase 26C, encoded by SCS7 [YMR272C].
- Ceramide 3 Phytosphingosinen C260OH + 0.01 phosphatidyl 1D myo inositol yeast specific => 0.01 1 2 Diacylglycerol yeast specific + 0.01 Inositol phosphorylceramide ceramide 3 26C yeast specific in the cytosol. Inositol phosphorylceramide synthase ceramide 3 26C yeast specific, encoded by AUR1 [YKL004W].
- H2O + 0.01 Inositol phosphorylceramide ceramide 3 26C yeast specific => Ceramide 3 Phytosphingosinen C260OH + H + 1D myo Inositol 1 phosphate in the cytosol. inositol phosphorylceramide ceramide 3 26C phospholipase C, encoded by ISC1 [YER019W].
- GDP D mannose + 0.01 Inositol phosphorylceramide ceramide 3 26C yeast specific => GDP + H + 0.01 mannose inositol phosphorylceramide ceramide 3 26C in the cytosol. mannose inositol phosphorylceramide synthase ceramide 3 26C yeast specific, encoded by (CSG2 [YBR036C] and SUR1 [YPL057C]) or (CSG2 [YBR036C] and CSH1 [YBR161W]).
- 0.01 mannose inositol phosphorylceramide ceramide 3 26C + 0.01 phosphatidyl 1D myo inositol yeast specific => 0.01 1 2 Diacylglycerol yeast specific + 0.01 mannose inositol P 2 ceramide ceramide 3 26C yeast specific in the cytosol. mannose inositol P 2 ceramide synthase ceramide 3 26C yeast specific, encoded by IPT1 [YDR072C].
- H2O + 0.01 mannose inositol P 2 ceramide ceramide 3 26C yeast specific => Ceramide 3 Phytosphingosinen C260OH + H + Mannose inositol P 2 in the cytosol. Mannose inositol P 2 ceramide ceramide 3 26C phospholipase C, encoded by ISC1 [YER019W].
- H2O + 0.01 mannose inositol phosphorylceramide ceramide 3 26C => Ceramide 3 Phytosphingosinen C260OH + H + mannose 1D myo Inositol 1 phosphate in the cytosol. Mannose inositol phosphorylceramide ceramide 3 26C phospholipase C, encoded by ISC1 [YER019W].
- Ceramide 2 Phytosphingosinen C260 + 0.01 phosphatidyl 1D myo inositol yeast specific => 0.01 1 2 Diacylglycerol yeast specific + 0.01 Inositol phosphorylceramide ceramide 2 26C yeast specific in the cytosol. Inositol phosphoryceramide synthase ceramide 2 26C yeast specific, encoded by AUR1 [YKL004W].
- H2O + 0.01 Inositol phosphorylceramide ceramide 2 26C yeast specific => Ceramide 2 Phytosphingosinen C260 + H + 1D myo Inositol 1 phosphate in the cytosol. inositol phosphorylceramide ceramide 2 26C phospholipase C, encoded by ISC1 [YER019W].
- GDP D mannose + 0.01 Inositol phosphorylceramide ceramide 2 26C yeast specific => GDP + H + 0.01 mannose inositol phosphorylceramide ceramide 2 26C yeast specific in the cytosol. mannose inositol phosphorylceramide synthase ceramide 2 26C yeast specific, encoded by (CSG2 [YBR036C] and SUR1 [YPL057C]) or (CSG2 [YBR036C] and CSH1 [YBR161W]).
- 0.01 mannose inositol phosphorylceramide ceramide 2 26C yeast specific + 0.01 phosphatidyl 1D myo inositol yeast specific => 0.01 1 2 Diacylglycerol yeast specific + 0.01 mannose inositol P 2 ceramide ceramide 2 26C yeast specific in the cytosol. mannose inositol P 2 ceramide synthase ceramide 2 24C yeast specific, encoded by IPT1 [YDR072C].
- H2O + 0.01 mannose inositol P 2 ceramide ceramide 2 26C yeast specific => Ceramide 2 Phytosphingosinen C260 + H + Mannose inositol P 2 in the cytosol. Mannose inositol P 2 ceramide ceramide 2 26C phospholipase C, encoded by ISC1 [YER019W].
- H2O + 0.01 mannose inositol phosphorylceramide ceramide 2 26C yeast specific => Ceramide 2 Phytosphingosinen C260 + H + mannose 1D myo Inositol 1 phosphate in the cytosol. Mannose inositol phosphorylceramide ceramide 2 26C phospholipase C, encoded by ISC1 [YER019W].
- Ceramide 1 Sphinganinen C260 + H + Nicotinamide adenine dinucleotide phosphate reduced + O2 => Ceramide 2 Sphinganinen C260OH + H2O + NADP+ in the cytosol. Ceramide 2 synthase 26C, encoded by SCS7 [YMR272C].
- Ceramide 1 Sphinganinen C260 + 0.01 phosphatidyl 1D myo inositol yeast specific => 0.01 1 2 Diacylglycerol yeast specific + 0.01 Inositol phosphorylceramide ceramide 1 26C yeast specific in the cytosol. Inositol phosphorylceramide synthase ceramide 1 26C yeast specific, encoded by AUR1 [YKL004W].
- H2O + 0.01 Inositol phosphorylceramide ceramide 1 26C yeast specific => Ceramide 1 Sphinganinen C260 + H + 1D myo Inositol 1 phosphate in the cytosol. inositol phosphorylceramide ceramide 1 26C phospholipase C, encoded by ISC1 [YER019W].
- GDP D mannose + 0.01 Inositol phosphorylceramide ceramide 1 26C yeast specific => GDP + H + 0.01 mannose inositol phosphorylceramide ceramide 1 26C yeast specific in the cytosol. mannose inositol phosphorylceramide synthase ceramide 1 26C yeast specific, encoded by (CSG2 [YBR036C] and SUR1 [YPL057C]) or (CSG2 [YBR036C] and CSH1 [YBR161W]).
- 0.01 mannose inositol phosphorylceramide ceramide 1 26C yeast specific + 0.01 phosphatidyl 1D myo inositol yeast specific => 0.01 1 2 Diacylglycerol yeast specific + 0.01 mannose inositol P 2 ceramide ceramide 1 26C yeast specific in the cytosol. mannose inositol P 2 ceramide synthase ceramide 1 26C yeast specific, encoded by IPT1 [YDR072C].
- H2O + 0.01 mannose inositol P 2 ceramide ceramide 1 26C yeast specific => Ceramide 1 Sphinganinen C260 + H + Mannose inositol P 2 in the cytosol. Mannose inositol P 2 ceramide ceramide 1 26C phospholipase C, encoded by ISC1 [YER019W].
- H2O + 0.01 mannose inositol phosphorylceramide ceramide 1 26C yeast specific => Ceramide 1 Sphinganinen C260 + H + mannose 1D myo Inositol 1 phosphate in the cytosol. Mannose inositol phosphorylceramide ceramide 1 26C phospholipase C, encoded by ISC1 [YER019W].
- H + Nicotinamide adenine dinucleotide phosphate reduced + O2 + Sphinganine => H2O + NADP+ + Phytosphingosine in the cytosol. Phytosphingosine synthesis (EC 1.14.13.169), encoded by SUR2 [YDR297W].
- Phytosphingosine + tetracosanoyl CoA n C240CoA => Ceramide 2 Phytosphingosinen C240 + CoA + H in the cytosol. Ceramide 2 synthase 24C, encoded by LAC1 [YKL008C] or LAG1 [YHL003C].
- Hexacosanoyl CoA n C260CoA + Phytosphingosine => Ceramide 2 Phytosphingosinen C260 + CoA + H in the cytosol. Ceramide 2 synthase 26C, encoded by LAC1 [YKL008C] or LAG1 [YHL003C].
- ATP + Phytosphingosine => ADP + H + Phytosphingosine 1 phosphate in the cytosol. sphingolipid long chain base kinase phytosphingosine (EC 2.7.1.91), encoded by LCB4 [YOR171C] or LCB5 [YLR260W].
- Phytosphingosine 1 phosphate => 2 Hydroxy hexadecanal + Ethanolamine phosphate in the cytosol. phytosphingosine phosphate lyase (EC 4.1.2.27), encoded by DPL1 [YDR294C].
- ATP + Sphinganine => ADP + H + Sphinganine 1 phosphate in the cytosol. sphingolipid long chain base kinase sphinganine (EC 2.7.1.91), encoded by LCB5 [YLR260W] or LCB4 [YOR171C].
- Sphinganine 1 phosphate => Ethanolamine phosphate + Hexadecanal in the cytosol. sphinganine phosphate lyase (EC 4.1.2.27), encoded by DPL1 [YDR294C].